Cardiolipin Biosynthesis CL(18:1(9Z)/18:1(9Z)/18:2(9Z,12Z)/14:0) (SMP0214646, PW216339)

Organism: Homo sapiens
Category: Metabolite Pathway / Metabolic

Summary:
Cardiolipin (CL) is an important component of the inner mitochondrial membrane where it constitutes about 20% of the total lipid composition. It is essential for the optimal function of numerous enzymes that are involved in mitochondrial energy metabolism (Wikipedia). Cardiolipin biosynthesis occurs mainly in the mitochondria, but there also exists an alternative synthesis route for CDP-diacylglycerol that takes place in the endoplasmic reticulum. This second route may supplement this pathway. All membrane-localized enzymes are coloured dark green in the image. First, dihydroxyacetone phosphate (or glycerone phosphate) from glycolysis is used by the cytosolic enzyme glycerol-3-phosphate dehydrogenase [NAD(+)] to synthesize sn-glycerol 3-phosphate. Second, the mitochondrial outer membrane enzyme glycerol-3-phosphate acyltransferase esterifies an acyl-group to the sn-1 position of sn-glycerol 3-phosphate to form 1-acyl-sn-glycerol 3-phosphate (lysophosphatidic acid or LPA). Third, the enzyme 1-acyl-sn-glycerol-3-phosphate acyltransferase converts LPA into phosphatidic acid (PA or 1,2-diacyl-sn-glycerol 3-phosphate) by esterifying an acyl-group to the sn-2 position of the glycerol backbone. PA is then transferred to the inner mitochondrial membrane to continue cardiolipin synthesis. Fourth, magnesium-dependent phosphatidate cytidylyltransferase catalyzes the conversion of PA into CDP-diacylglycerol. Fifth, CDP-diacylglycerol--glycerol-3-phosphate 3-phosphatidyltransferase synthesizes phosphatidylglycerophosphate (PGP). Sixth, phosphatidylglycerophosphatase and protein-tyrosine phosphatase dephosphorylates PGP to form phosphatidylglycerol (PG). Last, cardiolipin synthase catalyzes the synthesis of cardiolipin by transferring a phosphatidyl group from a second CDP-diacylglycerol to PG. It requires a divalent metal cation cofactor.

Reactions among these elements:
1. Dihydroxyacetone phosphate + NADH => Glycerol 3-phosphate + NAD; catalyst: Glycerol-3-phosphate dehydrogenase [NAD(+)], cytoplasmic (GPD1)
2. Oleoyl-CoA + Glycerol 3-phosphate => Coenzyme A + LysoPA(18:1(9Z)/0:0); catalyst: Glycerol-3-phosphate acyltransferase (GPAM), glycerol-3-phosphate acyltransferase
3. LysoPA(18:1(9Z)/0:0) + Oleoyl-CoA => PA(18:1(9Z)/18:1(9Z)) + Coenzyme A; catalyst: 1-Acyl-sn-glycerol-3-phosphate acyltransferase epsilon (AGPAT5)
4. Cytidine triphosphate + PA(18:1(9Z)/18:1(9Z)) => Pyrophosphate + CDP-DG(18:1(9Z)/18:1(9Z)); catalyst: Phosphatidate cytidylyltransferase 2 (CDS2)
5. CDP-DG(18:1(9Z)/18:1(9Z)) + Glycerol 3-phosphate => PGP(18:1(9Z)/18:1(9Z)) + Cytidine monophosphate; catalyst: CDP-diacylglycerol--glycerol-3-phosphate 3-phosphatidyltransferase, mitochondrial (PGS1)

Proteins:
Glycerol-3-phosphate dehydrogenase [NAD(+)], cytoplasmic (GPD1, P21695); 1-Acyl-sn-glycerol-3-phosphate acyltransferase epsilon (AGPAT5, Q9NUQ2); Phosphatidate cytidylyltransferase 2 (CDS2, O95674); CDP-diacylglycerol--glycerol-3-phosphate 3-phosphatidyltransferase, mitochondrial (PGS1, Q32NB8); Phosphatidylglycerophosphatase and protein-tyrosine phosphatase 1 (PTPMT1, Q8WUK0); Cardiolipin synthase (CRLS1, Q9UJA2); Glycerol-3-phosphate acyltransferase

Genes in the diagram:
GPAM

Metabolites:
CDP-DG(18:1(9Z)/18:1(9Z)); Coenzyme A; Cytidine monophosphate; Cytidine triphosphate; Dihydroxyacetone phosphate; Glycerol 3-phosphate; Hydrogen Ion; LysoPA(18:1(9Z)/0:0); NAD; NADH; Oleoyl-CoA; PA(18:1(9Z)/18:1(9Z)); PG(16:0/16:0); PGP(18:1(9Z)/18:1(9Z)); Phosphate; Pyrophosphate; Water

References:
PMID 16678169, PMID 21173190, PMID 22409430, PMID 16460752, PMID 24549054, PMID 7772607, PMID 14702039, PMID 17974005